Gut microbiome atlas model msp_0022: Pentose phosphate pathway
Organism: Bacteroides finegoldii (metagenomic species pangenome msp_0022)
20 reactions.
The model file names no subsystems; reactions are grouped by the subsystem or pathway that their identifiers have in BiGG, VMH, KEGG or MetaCyc, so a group may be only a fragment of its pathway.

1. ATP:D-ribose 5-phosphotransferase (rxn00772), EC 2.7.1.15
   ATP + D-Ribose -> ADP + ribose-5-phosphate  (cytosol)

2. ATP:D-ribose-5-phosphate pyrophosphotransferase (rxn00770), EC 2.7.6.1
   ATP + ribose-5-phosphate -> AMP + PRPP  (cytosol)

3. D-Ribose-5-phosphate ketol-isomerase (rxn00777), EC 5.3.1.6
   ribose-5-phosphate <-> D-Ribulose5-phosphate  (cytosol)

4. 6-Phospho-D-gluconate:NADP+ 2-oxidoreductase (decarboxylating) (rxn01115), EC 1.1.1.44
   NADP + 6-Phospho-D-gluconate <-> NADPH + CO2 + D-Ribulose5-phosphate  (cytosol)

5. D-Ribulose-5-phosphate 3-epimerase (rxn01116), EC 5.1.3.1
   D-Ribulose5-phosphate <-> D-Xylulose5-phosphate  (cytosol)

6. D-arabino-3-Hexulose 6-phosphate formaldehyde-lyase (rxn03643), EC 4.1.2.-
   Formaldehyde + D-Ribulose5-phosphate -> D-arabino-6-Phospho-hex-3-ulose  (cytosol)

7. D-Ribose 1,5-phosphomutase (rxn00778), EC 5.4.2.2, 5.4.2.7
   Ribose 1-phosphate <-> ribose-5-phosphate  (cytosol)

8. 2-Deoxy-D-ribose-5-phosphate acetaldehyde-lyase (rxn00784), EC 4.1.2.4
   deoxyribose-5-phosphate <-> Acetaldehyde + Glyceraldehyde3-phosphate  (cytosol)

9. Sedoheptulose-7-phosphate:D-glyceraldehyde-3-phosphate (rxn01200), EC 2.2.1.1
   Glyceraldehyde3-phosphate + Sedoheptulose7-phosphate -> ribose-5-phosphate + D-Xylulose5-phosphate  (cytosol)

10. Sedoheptulose-7-phosphate:D-glyceraldehyde-3-phosphate (rxn01333), EC 2.2.1.2
   Glyceraldehyde3-phosphate + Sedoheptulose7-phosphate <-> D-fructose-6-phosphate + D-Erythrose4-phosphate  (cytosol)

11. 2-dehydro-3-deoxy-D-gluconate-6-phosphate (rxn03884), EC 4.1.2.14
   2-Keto-3-deoxy-6-phosphogluconate <-> Pyruvate + Glyceraldehyde3-phosphate  (cytosol)

12. beta-D-Glucose:NAD+ 1-oxoreductase (rxn01108), EC 1.1.1.47
   NAD + beta-D-Glucose <-> NADH + H+ + Gluconolactone  (cytosol)

13. beta-D-Glucose:NADP+ 1-oxoreductase (rxn01109), EC 1.1.1.47
   NADP + beta-D-Glucose <-> NADPH + H+ + Gluconolactone  (cytosol)

14. ATP:2-dehydro-3-deoxy-D-gluconate 6-phosphotransferase (rxn01123), EC 2.7.1.45
   ATP + 2-keto-3-deoxygluconate -> ADP + 2-Keto-3-deoxy-6-phosphogluconate  (cytosol)

15. D-Gluconate:(acceptor) 2-oxidoreductase (rxn01279), EC 1.1.99.3
   FAD + GLCN <-> 2-Dehydro-D-gluconate + FADH2  (cytosol)

16. beta-D-Glucose-6-phosphate:NADP+ 1-oxoreductase (rxn01975), EC 1.1.1.49
   NADP + beta-D-Glucose 6-phosphate <-> NADPH + H+ + 6-phospho-D-glucono-1-5-lactone  (cytosol)

17. 6-Phospho-D-glucono-1,5-lactone lactonohydrolase (rxn01476), EC 3.1.1.31
   H2O + 6-phospho-D-glucono-1-5-lactone -> H+ + 6-Phospho-D-gluconate  (cytosol)

18. Deoxyribokinase (rxn01987), EC 2.7.1.15
   ADP + deoxyribose-5-phosphate <-> ATP + Thyminose  (cytosol)

19. D-glucose:ubiquinone oxidoreductase (rxn07122), EC 1.1.5.2
   D-Glucose + Q -> Gluconolactone + QH2  (cytosol)

20. glycerate kinase (rxn08647), EC 2.7.1.31
   ATP + Glycerate -> ADP + 2-Phospho-D-glycerate  (cytosol)